THZPSN3 (BioSystemsUM/BioISO): Cofactor and Prosthetic Group Biosynthesis
Organism: Escherichia coli str. K-12 substr. MG1655
218 reactions and 175 genes.

1. acyl-carrier protein synthase, EC 2.7.8.7
   apoprotein + CoA → acyl carrier protein + H+ + Adenosine 3',5'-bisphosphate  (cytoplasm)
   Genes: acpT or acpS

2. 4-amino-4-deoxychorismate synthase, EC 2.6.1.85
   chorismate + L-Glutamine → 4-amino-4-deoxychorismate + L-Glutamate  (cytoplasm)
   Genes: pabA and pabB

3. 4-aminobenzoate synthase, EC 4.1.3.38
   4-amino-4-deoxychorismate → 4-Aminobenzoate + H+ + Pyruvate  (cytoplasm)
   Genes: pabC

4. dihydropteroate synthase, EC 2.5.1.15
   4-Aminobenzoate + 6-hydroxymethyl-dihydropterin pyrophosphate → Dihydropteroate + Diphosphate  (cytoplasm)
   Genes: folP

5. dihydrofolate synthase, EC 6.3.2.12
   ATP + Dihydropteroate + L-Glutamate → ADP + 7,8-Dihydrofolate + H+ + Phosphate  (cytoplasm)
   Genes: folC

6. dihydrofolate reductase, EC 1.5.1.3
   7,8-Dihydrofolate + H+ + NADPH ⇌ NADP+ + 5,6,7,8-Tetrahydrofolate  (cytoplasm)
   Genes: folM or folA

7. 1-deoxy-D-xylulose 5-phosphate synthase, EC 2.2.1.7
   Glyceraldehyde 3-phosphate + H+ + Pyruvate → CO2 + 1-deoxy-D-xylulose 5-phosphate  (cytoplasm)
   Genes: dxs

8. 1-deoxy-D-xylulose reductoisomerase, EC 1.1.1.267
   1-deoxy-D-xylulose 5-phosphate + H+ + NADPH → 2-C-methyl-D-erythritol 4-phosphate + NADP+  (cytoplasm)
   Genes: dxr

9. 2-C-methyl-D-erythritol 4-phosphate cytidylyltransferase, EC 2.7.7.60
   2-C-methyl-D-erythritol 4-phosphate + CTP + H+ → 4-(cytidine 5'-diphospho)-2-C-methyl-D-erythritol + Diphosphate  (cytoplasm)
   Genes: ispD

10. 4-(cytidine 5'-diphospho)-2-C-methyl-D-erythritol kinase, EC 2.7.1.148
   4-(cytidine 5'-diphospho)-2-C-methyl-D-erythritol + ATP → 2-phospho-4-(cytidine 5'-diphospho)-2-C-methyl-D-erythritol + ADP + H+  (cytoplasm)
   Genes: ispE

11. 2-C-methyl-D-erythritol 2,4-cyclodiphosphate synthase, EC 4.6.1.12
   2-phospho-4-(cytidine 5'-diphospho)-2-C-methyl-D-erythritol → 2-C-methyl-D-erythritol 2,4-cyclodiphosphate + CMP  (cytoplasm)
   Genes: ispF

12. 2C-methyl-D-erythritol 2,4 cyclodiphosphate dehydratase
   2-C-methyl-D-erythritol 2,4-cyclodiphosphate + 2 Flavodoxin reduced + H+ → 2 flavodoxin semi oxidized + 1-hydroxy-2-methyl-2-(E)-butenyl 4-diphosphate + H2O  (cytoplasm)
   Genes: (fldB and ispG) or (fldA and ispG)

13. 1-hydroxy-2-methyl-2-(E)-butenyl 4-diphosphate reductase (dmpp), EC 1.17.1.2
   H+ + 1-hydroxy-2-methyl-2-(E)-butenyl 4-diphosphate + NADH → Dimethylallyl diphosphate + H2O + NAD+  (cytoplasm)
   Genes: ispH

14. dimethylallyltranstransferase, EC 2.5.1.1
   Dimethylallyl diphosphate + Isopentenyl diphosphate → Geranyl diphosphate + Diphosphate  (cytoplasm)
   Genes: ispA

15. geranyltranstransferase, EC 2.5.1.10
   Geranyl diphosphate + Isopentenyl diphosphate → Farnesyl diphosphate + Diphosphate  (cytoplasm)
   Genes: ispA

16. Heme O synthase, EC 2.5.1.-
   Farnesyl diphosphate + H2O + Protoheme → Heme O + Diphosphate  (cytoplasm)
   Genes: cyoE

17. Octaprenyl pyrophosphate synthase, EC 2.5.1.90
   Farnesyl diphosphate + 5 Isopentenyl diphosphate → all-trans-Octaprenyl diphosphate + 5 Diphosphate  (cytoplasm)
   Genes: ispB

18. 1,4-dihydroxy-2-naphthoate octaprenyltransferase, EC 2.5.1.74
   1,4-Dihydroxy-2-naphthoate + H+ + all-trans-Octaprenyl diphosphate → 2-Demethylmenaquinol 8 + CO2 + Diphosphate  (cytoplasm)
   Genes: menA

19. S-adenosylmethione:2-demthylmenaquinole methyltransferase (menaquinone 8), EC 2.1.1.163
   2-Demethylmenaquinol 8 + S-Adenosyl-L-methionine → S-Adenosyl-L-homocysteine + H+ + Menaquinol 8  (cytoplasm)
   Genes: ubiE

20. Hydroxybenzoate octaprenyltransferase, EC 2.5.1.39
   4-Hydroxybenzoate + all-trans-Octaprenyl diphosphate → 3-Octaprenyl-4-hydroxybenzoate + Diphosphate  (cytoplasm)
   Genes: ubiA

21. Octaprenyl-hydroxybenzoate decarboxylase, EC 4.1.1.98
   3-Octaprenyl-4-hydroxybenzoate + H+ → 2-Octaprenylphenol + CO2  (cytoplasm)
   Genes: ubiD and ubiX

22. 2-Octaprenylphenol hydroxylase
   2-Octaprenylphenol + 0.5 O2 → 2-Octaprenyl-6-hydroxyphenol  (cytoplasm)
   Genes: ubiB

23. 2-octaprenyl-6-hydroxyphenol methylase, EC 2.1.1.222
   2-Octaprenyl-6-hydroxyphenol + S-Adenosyl-L-methionine → 2-Octaprenyl-6-methoxyphenol + S-Adenosyl-L-homocysteine + H+  (cytoplasm)
   Genes: ubiG

24. 2-octaprenyl-6-methoxyphenol hydroxylase
   2-Octaprenyl-6-methoxyphenol + 0.5 O2 → 2-Octaprenyl-6-methoxy-1,4-benzoquinol  (cytoplasm)
   Genes: ubiH

25. 2-Octaprenyl-6-methoxy-benzoquinol methylase, EC 2.1.1.201
   2-Octaprenyl-6-methoxy-1,4-benzoquinol + S-Adenosyl-L-methionine → 2-Octaprenyl-3-methyl-6-methoxy- 1,4-benzoquinol + S-Adenosyl-L-homocysteine + H+  (cytoplasm)
   Genes: ubiE

26. 2-Octaprenyl-3-methyl-6-methoxy-1,4-benzoquinol hydroxylase
   2-Octaprenyl-3-methyl-6-methoxy- 1,4-benzoquinol + 0.5 O2 → 2-Octaprenyl-3-methyl-5-hydroxy-6-methoxy-1,4-benzoquinol  (cytoplasm)
   Genes: ubiF

27. 3-Dimethylubiquinonol 3-methyltransferase, EC 2.1.1.64
   2-Octaprenyl-3-methyl-5-hydroxy-6-methoxy-1,4-benzoquinol + S-Adenosyl-L-methionine → S-Adenosyl-L-homocysteine + H+ + Ubiquinol-8  (cytoplasm)
   Genes: ubiG

28. 2-Octaprenyl-3-methyl-6-methoxy-1,4-benzoquinol hydroxylase (anaerobic)
   2-Octaprenyl-3-methyl-6-methoxy- 1,4-benzoquinol + 2 ATP + 3 H2O + NAD+ → 2-Octaprenyl-3-methyl-5-hydroxy-6-methoxy-1,4-benzoquinol + 2 ADP + 3 H+ + NADH + 2 Phosphate  (cytoplasm)

29. 2-octaprenyl-6-methoxyphenol hydroxylase (anaerobic)
   2-Octaprenyl-6-methoxyphenol + 2 ATP + 3 H2O + NAD+ → 2-Octaprenyl-6-methoxy-1,4-benzoquinol + 2 ADP + 3 H+ + NADH + 2 Phosphate  (cytoplasm)

30. 2-Octaprenylphenol hydroxylase (anaerobic)
   2-Octaprenylphenol + 2 ATP + 3 H2O + NAD+ → 2-Octaprenyl-6-hydroxyphenol + 2 ADP + 3 H+ + NADH + 2 Phosphate  (cytoplasm)

31. Undecaprenyl diphosphate synthase, EC 2.5.1, 2.5.1.31, 2.5.1.
   Farnesyl diphosphate + 8 Isopentenyl diphosphate → 8 Diphosphate + Undecaprenyl diphosphate  (cytoplasm)
   Genes: ispU

32. isopentenyl-diphosphate D-isomerase, EC 5.3.3.2
   Isopentenyl diphosphate ⇌ Dimethylallyl diphosphate  (cytoplasm)
   Genes: idi

33. 1-hydroxy-2-methyl-2-(E)-butenyl 4-diphosphate reductase (ipdp), EC 1.17.1.2
   H+ + 1-hydroxy-2-methyl-2-(E)-butenyl 4-diphosphate + NADH → H2O + Isopentenyl diphosphate + NAD+  (cytoplasm)
   Genes: ispH

34. Pyridoxine 5'-phosphate synthase
   1-deoxy-D-xylulose 5-phosphate + NAD+ + O-Phospho-4-hydroxy-L-threonine → CO2 + H+ + 2 H2O + NADH + Pyridoxine 5'-phosphate + Phosphate  (cytoplasm)
   Genes: pdxA and pdxJ

35. pyridoxine 5'-phosphate oxidase (anaerboic
   NAD+ + Pyridoxine 5'-phosphate → H+ + NADH + Pyridoxal 5'-phosphate  (cytoplasm)

36. D-alanine transaminase
   D-Alanine + Pyridoxal 5'-phosphate → Pyridoxamine 5'-phosphate + Pyruvate  (cytoplasm)
   Genes: glyA or ltaE

37. hypothetical enyme, EC 3.1.3.74
   H2O + Pyridoxamine 5'-phosphate → Phosphate + Pyridoxamine  (cytoplasm)

38. pyridoxamine kinase, EC 2.7.1.35
   ATP + Pyridoxamine → ADP + H+ + Pyridoxamine 5'-phosphate  (cytoplasm)
   Genes: pdxK

39. pyridoxamine 5'-phosphate oxidase, EC 1.4.3.5
   H2O + O2 + Pyridoxamine 5'-phosphate → Hydrogen peroxide + Ammonium + Pyridoxal 5'-phosphate  (cytoplasm)
   Genes: pdxH

40. alanine transaminase
   L-Alanine + Pyridoxal 5'-phosphate → Pyridoxamine 5'-phosphate + Pyruvate  (cytoplasm)
   Genes: ltaE or glyA

41. Pyridoxal 5-phosphate phosphatase, EC 3.1.3.74
   H2O + Pyridoxal 5'-phosphate → Phosphate + Pyridoxal  (cytoplasm)
   Genes: cof or yigL or ybhA

42. pyridoxal kinase, EC 2.7.1.35
   ATP + Pyridoxal → ADP + H+ + Pyridoxal 5'-phosphate  (cytoplasm)
   Genes: pdxY or pdxK

43. pyridoxine 5'-phosphate oxidase, EC 1.4.3.5
   O2 + Pyridoxine 5'-phosphate → Hydrogen peroxide + Pyridoxal 5'-phosphate  (cytoplasm)
   Genes: pdxH

44. Pyridoxine 5-phosphate phosphatase, EC 3.1.3.74
   H2O + Pyridoxine 5'-phosphate → Phosphate + Pyridoxine  (cytoplasm)
   Genes: ybhA

45. pyridoxine kinase, EC 2.7.1.35
   ATP + Pyridoxine → ADP + H+ + Pyridoxine 5'-phosphate  (cytoplasm)
   Genes: pdxK

46. gamma-glutamylcysteine synthetase, EC 6.3.2.2
   ATP + L-Cysteine + L-Glutamate → ADP + gamma-L-Glutamyl-L-cysteine + H+ + Phosphate  (cytoplasm)
   Genes: gshA

47. glutathione synthetase, EC 6.3.2.3
   ATP + gamma-L-Glutamyl-L-cysteine + Glycine → ADP + Reduced glutathione + H+ + Phosphate  (cytoplasm)
   Genes: gshB

48. formaldehyde glutathione ligase (spontaneous), EC 4.4.1.22
   Formaldehyde + Reduced glutathione ⇌ hydroxymethylglutathione  (cytoplasm)
   Genes: none (spontaneous)

49. formaldehyde dehydrogenase, EC 1.1.1, 1.1.1.284
   hydroxymethylglutathione + NAD+ ⇌ S-Formylglutathione + H+ + NADH  (cytoplasm)
   Genes: frmA

50. S-Formylglutathione hydralase, EC 3.1.2.12
   S-Formylglutathione + H2O → Formate + Reduced glutathione + H+  (cytoplasm)
   Genes: yeiG or frmB

51. glutathione oxidoreductase, EC 1.8.1.7
   Oxidized glutathione + H+ + NADPH ⇌ 2 Reduced glutathione + NADP+  (cytoplasm)
   Genes: gor

52. Glutamyl-tRNA synthetase, EC 6.1.1.17
   ATP + L-Glutamate + tRNA (Glu) → AMP + L-Glutamyl-tRNA(Glu) + Diphosphate  (cytoplasm)
   Genes: gltX

53. glutamyl-tRNA reductase, EC 1.2.1.70
   L-Glutamyl-tRNA(Glu) + H+ + NADPH → L-Glutamate 1-semialdehyde + NADP+ + tRNA (Glu)  (cytoplasm)
   Genes: hemA

54. glutamate-1-semialdehyde aminotransferase, EC 5.4.3.8
   L-Glutamate 1-semialdehyde ⇌ 5-Amino-4-oxopentanoate  (cytoplasm)
   Genes: hemL

55. porphobilinogen synthase, EC 4.2.1.24
   2 5-Amino-4-oxopentanoate → H+ + 2 H2O + Porphobilinogen  (cytoplasm)
   Genes: hemB

56. hydroxymethylbilane synthase, EC 4.3.1.8
   H2O + 4 Porphobilinogen → Hydroxymethylbilane + 4 Ammonium  (cytoplasm)
   Genes: hemC

57. uroporphyrinogen-III synthase, EC 4.2.1.75
   Hydroxymethylbilane → H2O + Uroporphyrinogen III  (cytoplasm)
   Genes: hemD

58. uroporphyrinogen methyltransferase, EC 2.1.1.107
   2 S-Adenosyl-L-methionine + Uroporphyrinogen III → 2 S-Adenosyl-L-homocysteine + dihydrosirohydrochlorin + H+  (cytoplasm)
   Genes: hemX or cysG

59. sirohydrochlorin dehydrogenase (NAD), EC 1.3.1.76
   dihydrosirohydrochlorin + NAD+ → H+ + NADH + sirohydrochlorin  (cytoplasm)
   Genes: cysG

60. sirohydrochlorin ferrochelatase, EC 4.99.1.4
   Fe2+ + sirohydrochlorin → 3 H+ + Siroheme  (cytoplasm)
   Genes: cysG

61. uroporphyrinogen decarboxylase (uroporphyrinogen III), EC 4.1.1.37
   4 H+ + Uroporphyrinogen III → 4 CO2 + Coproporphyrinogen III  (cytoplasm)
   Genes: hemE

62. coproporphyrinogen oxidase (O2 required), EC 1.3.3.3
   Coproporphyrinogen III + 2 H+ + O2 → 2 CO2 + 2 H2O + Protoporphyrinogen IX  (cytoplasm)
   Genes: hemF

63. protoporphyrinogen oxidase (aerobic), EC 1.3.3.4
   1.5 O2 + Protoporphyrinogen IX → 3 H2O + Protoporphyrin  (cytoplasm)
   Genes: hemG

64. Ferrochelatase, EC 4.99.1.1
   Fe2+ + Protoporphyrin → 2 H+ + Protoheme  (cytoplasm)
   Genes: hemH

65. protoporphyrinogen oxidase (anaerobic), EC 1.3.3.4
   3 Fumarate + Protoporphyrinogen IX → Protoporphyrin + 3 Succinate  (cytoplasm)
   Genes: hemG

66. Oxygen Independent coproporphyrinogen-III oxidase, EC 1.3.98.3, 1.3.99.22
   2 S-Adenosyl-L-methionine + Coproporphyrinogen III → 2 CO2 + 2 5'-Deoxyadenosine + 2 L-Methionine + Protoporphyrinogen IX  (cytoplasm)
   Genes: hemN

67. 5'-deoxyadenosine nuclosidase
   5'-Deoxyadenosine + H2O → 5'-deoxyribose + Adenine  (cytoplasm)
   Genes: mtn

68. O-Phospho-4-hydroxy-L-threonine:2-oxoglutarate aminotransferase, EC 2.6.1.52
   L-Glutamate + 2-Oxo-3-hydroxy-4-phosphobutanoate ⇌ 2-Oxoglutarate + O-Phospho-4-hydroxy-L-threonine  (cytoplasm)
   Genes: serC

69. 2-succinyl-5-enolpyruvyl-6-hydroxy-3-cyclohexene-1-carboxylate synthase, EC 2.2.1.9
   2-Oxoglutarate + H+ + Isochorismate → 2-succinyl-5-enolpyruvyl-6-hydroxy-3-cyclohexene-1-carboxylate + CO2  (cytoplasm)
   Genes: menD

70. 2-succinyl-6-hydroxy-2,4-cyclohexadiene 1-carboxylate synthase, EC 4.2.99.20
   2-succinyl-5-enolpyruvyl-6-hydroxy-3-cyclohexene-1-carboxylate → 2-Succinyl-6-hydroxy-2,4-cyclohexadiene-1-carboxylate + Pyruvate  (cytoplasm)
   Genes: menH

71. O-succinylbenzoate-CoA synthase, EC 4.2.1.113
   2-Succinyl-6-hydroxy-2,4-cyclohexadiene-1-carboxylate → H2O + o-Succinylbenzoate  (cytoplasm)
   Genes: menC

72. o-succinylbenzoate-CoA ligase, EC 6.2.1.26
   ATP + CoA + o-Succinylbenzoate → AMP + Diphosphate + O-Succinylbenzoyl-CoA  (cytoplasm)
   Genes: menE

73. 1,4-dihydroxy-2-napthoyl-CoA synthase
   H+ + O-Succinylbenzoyl-CoA → 1,4-dihydroxy-2-napthoyl-CoA + H2O  (cytoplasm)
   Genes: menB

74. 1,4-dihydroxy-2-napthoyl-CoA thioesterase
   1,4-dihydroxy-2-napthoyl-CoA + H2O → CoA + 1,4-Dihydroxy-2-naphthoate + H+  (cytoplasm)
   Genes: ybgC

75. 4-Hydroxy-L-threonine synthase, EC 4.2.3, 4.2.3.1
   H2O + O-Phospho-4-hydroxy-L-threonine → 4-Hydroxy-L-threonine + Phosphate  (cytoplasm)
   Genes: thrC

76. 4-amino-2-methyl-5-phosphomethylpyrimidine synthetase
   5-amino-1-(5-phospho-D-ribosyl)imidazole + H2O + NAD+ → 4-Amino-2-methyl-5-phosphomethylpyrimidine + 2 Formate + 3 H+ + NADH  (cytoplasm)
   Genes: thiC

77. phosphomethylpyrimidine kinase, EC 2.7.4.7
   4-Amino-2-methyl-5-phosphomethylpyrimidine + ATP → 2-Methyl-4-amino-5-hydroxymethylpyrimidine diphosphate + ADP  (cytoplasm)
   Genes: thiD

78. 2-Methyl-4-amino-5-hydroxymethylpyrimidine diphosphatase
   2-Methyl-4-amino-5-hydroxymethylpyrimidine diphosphate + H2O → 4-Amino-2-methyl-5-phosphomethylpyrimidine + H+ + Phosphate  (cytoplasm)
   Genes: cof or nudJ

79. thiamine-phosphate diphosphorylase, EC 2.5.1.3
   2-Methyl-4-amino-5-hydroxymethylpyrimidine diphosphate + 4-Methyl-5-(2-phosphoethyl)-thiazole + H+ → Diphosphate + Thiamin monophosphate  (cytoplasm)
   Genes: thiE

80. thiamine-phosphate kinase, EC 2.7.4.16
   ATP + Thiamin monophosphate → ADP + Thiamine diphosphate  (cytoplasm)
   Genes: thiL

81. thiamin pyrophosphatase, EC 3.6.1.15
   H2O + Thiamine diphosphate → H+ + Phosphate + Thiamin monophosphate  (cytoplasm)
   Genes: nudJ

82. ThDP adenylyl transferase, EC 2.7.7
   ADP + H+ + Thiamine diphosphate → adenosine thiamine triphosphate + Phosphate  (cytoplasm)

83. aspartate 1-decarboxylase, EC 4.1.1.11
   L-Aspartate + H+ → beta-Alanine + CO2  (cytoplasm)
   Genes: panD

84. pantothenate synthase, EC 6.3.2.1
   beta-Alanine + ATP + (R)-Pantoate → AMP + H+ + (R)-Pantothenate + Diphosphate  (cytoplasm)
   Genes: panC

85. pantothenate kinase, EC 2.7.1.33
   ATP + (R)-Pantothenate → D-4'-Phosphopantothenate + ADP + H+  (cytoplasm)
   Genes: coaA

86. phosphopantothenate-cysteine ligase, EC 6.3.2.5
   D-4'-Phosphopantothenate + CTP + L-Cysteine → N-((R)-4-Phosphopantothenoyl)-L-cysteine + CMP + H+ + Diphosphate  (cytoplasm)
   Genes: dfp

87. phosphopantothenoylcysteine decarboxylase, EC 4.1.1.36
   N-((R)-4-Phosphopantothenoyl)-L-cysteine + H+ → CO2 + Pantetheine 4'-phosphate  (cytoplasm)
   Genes: dfp

88. pantetheine-phosphate adenylyltransferase, EC 2.7.7.3
   ATP + H+ + Pantetheine 4'-phosphate → Dephospho-CoA + Diphosphate  (cytoplasm)
   Genes: coaD

89. dephospho-CoA kinase, EC 2.7.1.24
   ATP + Dephospho-CoA → ADP + CoA + H+  (cytoplasm)
   Genes: coaE

90. triphosphoribosyl-dephospho-CoA synthase, EC 2.4.2.52
   ATP + Dephospho-CoA → 2'-(5''-triphosphoribosyl)-3'-dephospho-CoA + Adenine  (cytoplasm)
   Genes: citG

91. L-aspartate oxidase
   L-Aspartate + Ubiquinone-8 → H+ + Iminoaspartate + Ubiquinol-8  (cytoplasm)
   Genes: nadB

92. quinolinate synthase, EC 2.5.1.72
   Dihydroxyacetone phosphate + Iminoaspartate → 2 H2O + Phosphate + Quinolinate  (cytoplasm)
   Genes: nadA

93. nicotinate-nucleotide diphosphorylase (carboxylating), EC 2.4.2.19
   2 H+ + 5-Phospho-alpha-D-ribose 1-diphosphate + Quinolinate → CO2 + Nicotinate D-ribonucleotide + Diphosphate  (cytoplasm)
   Genes: nadC

94. Nicotinate-nucleotide dimethylbenzimidazole phosphoribosyltransferase, EC 2.4.2.21
   5,6-Dimethylbenzimidazole + Nicotinate D-ribonucleotide → N1-(5-Phospho-alpha-D-ribosyl)-5,6-dimethylbenzimidazole + H+ + Nicotinate  (cytoplasm)
   Genes: cobT

95. alpha-ribazole 5-phosphate phosphatase, EC 3.1.3.73
   N1-(5-Phospho-alpha-D-ribosyl)-5,6-dimethylbenzimidazole + H2O → Phosphate + N1-(alpha-D-ribosyl)-5,6-dimethylbenzimidazole  (cytoplasm)
   Genes: cobC

96. Adenosylcobalamin 5'-phosphate synthase, EC 2.7.8.26
   Adenosine-GDP-cobinamide + N1-(alpha-D-ribosyl)-5,6-dimethylbenzimidazole → Adenosylcobalamin + GMP + H+  (cytoplasm)
   Genes: cobS

97. cob(I)alamin adenosyltransferase, EC 2.5.1.17
   ATP + Cob(I)alamin + H+ ⇌ Adenosylcobalamin + Inorganic triphosphate  (cytoplasm)
   Genes: btuR

98. Cobinamide adenyltransferase, EC 2.5.1.17
   ATP + Cobinamide + H+ ⇌ Adenosyl cobinamide + Inorganic triphosphate  (cytoplasm)
   Genes: btuR

99. Adenosyl cobinamide kinase, EC 2.7.1.156
   Adenosyl cobinamide + ATP → Adenosyl cobinamide phosphate + ADP + H+  (cytoplasm)
   Genes: cobU

100. Adenosyl cobinamide phosphate guanyltransferase, EC 2.7.7.62
   Adenosyl cobinamide phosphate + GTP + H+ → Adenosine-GDP-cobinamide + Diphosphate  (cytoplasm)
   Genes: cobU

101. nicotinic acid mononucleotide pyrophosphorylase, EC 2.4.2.11
   ATP + H2O + Nicotinate + 5-Phospho-alpha-D-ribose 1-diphosphate → ADP + Nicotinate D-ribonucleotide + Phosphate + Diphosphate  (cytoplasm)
   Genes: pncB

102. L-aspartate oxidase
   L-Aspartate + Menaquinone 8 → H+ + Iminoaspartate + Menaquinol 8  (cytoplasm)
   Genes: nadB

103. L-aspartate oxidase, EC 1.5.99
   L-Aspartate + Fumarate → H+ + Iminoaspartate + Succinate  (cytoplasm)
   Genes: nadB

104. L-aspartate oxidase, EC 1.4.3.16
   L-Aspartate + O2 → H+ + Hydrogen peroxide + Iminoaspartate  (cytoplasm)
   Genes: nadB

105. Biotin sulfoxide reductase
   d-biotin d-sulfoxide + H+ + NADH → Biotin + H2O + NAD+  (cytoplasm)
   Genes: bisC

106. Biotin sulfoxide reductase, EC 1.-.-.-
   d-biotin d-sulfoxide + H+ + NADPH → Biotin + H2O + NADP+  (cytoplasm)
   Genes: bisC

107. Chorismate pyruvate lyase, EC 4.1.3.40
   chorismate → 4-Hydroxybenzoate + Pyruvate  (cytoplasm)
   Genes: ubiC

108. cyclic pyranopterin monophosphate synthase, EC 4.1.99.18
   GTP + H2O → cyclic pyranopterin monophosphate + Diphosphate  (cytoplasm)
   Genes: moaA and moaC

109. molybdopterin synthase
   cyclic pyranopterin monophosphate + Cu2+ + 2 MoaD Protein with thiocarboxylate → 5 H+ + 2 MoaD Protein with carboxylate + molybdopterin  (cytoplasm)
   Genes: moaD and moaE

110. molybdopterin synthase sulfurylase
   ATP + H+ + MoaD Protein with carboxylate → MoaD Protein with bound AMP + Diphosphate  (cytoplasm)
   Genes: moeB

111. MoaD sulfuration (nadh, assumed)
   IscS with bound sulfur + MoaD Protein with bound AMP + NADH → AMP + IscS sulfur acceptor protein + MoaD Protein with thiocarboxylate + NAD+  (cytoplasm)
   Genes: iscS and moaD

112. ISC Cysteine desulfuration
   L-Cysteine + IscS sulfur acceptor protein → L-Alanine + IscS with bound sulfur  (cytoplasm)
   Genes: iscS

113. 8-amino-7-oxononanoate synthase, EC 2.3.1.47
   L-Alanine + Pimeloyl-[acyl-carrier protein] → 8-Amino-7-oxononanoate + acyl carrier protein + CO2  (cytoplasm)
   Genes: bioF

114. adenosylmethionine-8-amino-7-oxononanoate transaminase, EC 2.6.1.62
   8-Amino-7-oxononanoate + S-Adenosyl-L-methionine ⇌ S-Adenosyl-4-methylthio-2-oxobutanoate + 7,8-Diaminononanoate  (cytoplasm)
   Genes: bioA

115. dethiobiotin synthase, EC 6.3.3.3
   ATP + CO2 + 7,8-Diaminononanoate → ADP + Dethiobiotin + 3 H+ + Phosphate  (cytoplasm)
   Genes: bioD

116. Biotin synthase, EC 2.8.1.6
   [2Fe-2S] iron-sulfur cluster + S-Adenosyl-L-methionine + Dethiobiotin → [2Fe-1S] desulfurated iron-sulfur cluster + Biotin + 5'-Deoxyadenosine + H+ + L-Methionine  (cytoplasm)
   Genes: bioB

117. ISC [2Fe-2S] regeneration
   [2Fe-1S] desulfurated iron-sulfur cluster + IscS with bound sulfur + IscU scaffold protein → 4 H+ + IscS sulfur acceptor protein + IscU with bound [2Fe-2S] cluster  (cytoplasm)
   Genes: iscS and iscU

118. ISC [2Fe-2S] Synthesis II
   FADH2 + 2 Fe2+ + 2 IscS with bound sulfur + IscU with bound [2Fe-2S] cluster → FAD + 6 H+ + 2 IscS sulfur acceptor protein + IscU with two bound [2Fe-2S] clusters  (cytoplasm)
   Genes: cyaY and iscS and iscU

119. ISC [4Fe-4S] Reduction
   FADH2 + 2 H+ + IscU with two bound [2Fe-2S] clusters → FAD + IscU with bound [4Fe-4S] cluster  (cytoplasm)
   Genes: iscU

120. ISC [4Fe-4S] Transfer
   4 H+ + IscU with bound [4Fe-4S] cluster → [4Fe-4S] iron-sulfur cluster + IscU scaffold protein  (cytoplasm)
   Genes: iscA and iscU

121. iron-sulfur cluster damage (peroxide, spontaneous)
   2 [4Fe-4S] iron-sulfur cluster + 2 H+ + Hydrogen peroxide → 2 [3Fe-4S] damaged iron-sulfur cluster + 2 Fe3+ + 2 H2O  (cytoplasm)
   Genes: none (spontaneous)

122. iron-sulfur cluster repair
   [3Fe-4S] damaged iron-sulfur cluster + Fe2+ → [4Fe-4S] iron-sulfur cluster  (cytoplasm)
   Genes: ytfE

123. iron-sulfur cluster damage (nitrous oxide, spontaneous)
   2 [4Fe-4S] iron-sulfur cluster + 2 H+ + 2 Nitric oxide → 2 [3Fe-4S] damaged iron-sulfur cluster + 2 Fe3+ + H2O + Nitrous oxide  (cytoplasm)
   Genes: none (spontaneous)

124. Fe(III) reduction
   FADH2 + 2 Fe3+ → FAD + 2 Fe2+ + 2 H+  (cytoplasm)
   Genes: fre

125. ISC [2Fe-2S] Synthesis
   FADH2 + 2 Fe2+ + 2 IscS with bound sulfur + IscU scaffold protein → FAD + 6 H+ + 2 IscS sulfur acceptor protein + IscU with bound [2Fe-2S] cluster  (cytoplasm)
   Genes: cyaY and iscS and iscU

126. ISC [2Fe-2S] Transfer
   4 H+ + IscU with bound [2Fe-2S] cluster → [2Fe-2S] iron-sulfur cluster + IscU scaffold protein  (cytoplasm)
   Genes: iscA and iscU

127. SUF [2Fe-2S] Synthesis
   ATP + FADH2 + 2 Fe2+ + H2O + SufBCD scaffold complex + 2 SufSE with bound sulfur → ADP + FAD + 7 H+ + Phosphate + SufBCD with bound [2Fe-2S] cluster + 2 SufSE sulfur acceptor complex  (cytoplasm)
   Genes: cyaY and sufB and sufC and sufD and sufE and sufS

128. SUF [2Fe-2S] Synthesis II
   ATP + FADH2 + 2 Fe2+ + H2O + SufBCD with bound [2Fe-2S] cluster + 2 SufSE with bound sulfur → ADP + FAD + 7 H+ + Phosphate + SufBCD with two bound [2Fe-2S] clusters + 2 SufSE sulfur acceptor complex  (cytoplasm)
   Genes: cyaY and sufB and sufC and sufD and sufE and sufS

129. SUF [4Fe-4S] Reduction
   FADH2 + 2 H+ + SufBCD with two bound [2Fe-2S] clusters → FAD + SufBCD with bound [4Fe-4S] cluster  (cytoplasm)
   Genes: sufB and sufC and sufD

130. SUF [4Fe-4S] Transfer
   4 H+ + SufBCD with bound [4Fe-4S] cluster → [4Fe-4S] iron-sulfur cluster + SufBCD scaffold complex  (cytoplasm)
   Genes: sufA and sufB and sufC and sufD

131. Lipoate synthase
   [4Fe-4S] iron-sulfur cluster + 2 S-Adenosyl-L-methionine + H+ + NAD+ + octanoate (protein bound) → [2Fe-2S] iron-sulfur cluster + 2 5'-Deoxyadenosine + 2 Fe2+ + lipoate (protein bound) + 2 L-Methionine + NADH  (cytoplasm)
   Genes: lipA

132. SUF [2Fe-2S] regeneration
   [2Fe-1S] desulfurated iron-sulfur cluster + ATP + H2O + SufBCD scaffold complex + SufSE with bound sulfur → ADP + 5 H+ + Phosphate + SufBCD with bound [2Fe-2S] cluster + SufSE sulfur acceptor complex  (cytoplasm)
   Genes: sufB and sufC and sufD and sufE and sufS

133. SUF [2Fe-2S] Transfer
   4 H+ + SufBCD with bound [2Fe-2S] cluster → [2Fe-2S] iron-sulfur cluster + SufBCD scaffold complex  (cytoplasm)
   Genes: sufA and sufB and sufC and sufD

134. SUF Cysteine desulfuration
   L-Cysteine + SufSE sulfur acceptor complex → L-Alanine + SufSE with bound sulfur  (cytoplasm)
   Genes: sufE and sufS

135. molybdopterin adenylyltransferase, EC 2.7.7.75
   ATP + H+ + molybdopterin → adenylated molybdopterin + Diphosphate  (cytoplasm)
   Genes: mog

136. bis-molybdenum cofactor synthase
   molybdenum cofactor + adenylated molybdopterin → AMP + bis-molybdenum cofactor + Cu2+  (cytoplasm)
   Genes: moeA

137. bis-molybdopterin guanine dinucleotide synthase (single GDP)
   bis-molybdenum cofactor + GTP + H+ → bis-molybdopterin mono-guanine dinucleotide + Diphosphate  (cytoplasm)
   Genes: mobA or (mobA and mobB)

138. bis-molybdopterin guanine dinucleotide synthase
   bis-molybdopterin mono-guanine dinucleotide + GTP + H+ → bis-molybdopterin guanine dinucleotide + Diphosphate  (cytoplasm)
   Genes: mobA or (mobA and mobB)

139. tungsten bispterin cofactor synthase
   adenylated molybdopterin + tungsten binding cofactor → AMP + tungsten bispterin cofactor + Cu2+  (cytoplasm)
   Genes: moeA

140. tungsten bispterin guanine dinucleotide synthase (single GDP)
   tungsten bispterin cofactor + GTP + H+ → tungsten bispterin cofactor mono-guanine dinucleotide + Diphosphate  (cytoplasm)
   Genes: mobA or (mobA and mobB)

141. tungsten bispterin guanine dinucleotide synthase
   tungsten bispterin cofactor mono-guanine dinucleotide + GTP + H+ → tungsten bispterin cofactor guanine dinucleotide + Diphosphate  (cytoplasm)
   Genes: mobA or (mobA and mobB)

142. molybdenum cofactor synthase
   2 H+ + Molybdate + adenylated molybdopterin → AMP + Cu2+ + H2O + molybdenum cofactor  (cytoplasm)
   Genes: moeA

143. molybdopterin cytidine dinucleotide synthase
   CTP + H+ + molybdenum cofactor → molybdopterin cytosine dinucleotide + Diphosphate  (cytoplasm)
   Genes: mocA

144. molybdopterin guanine dinucleotide synthase
   GTP + H+ + molybdenum cofactor → molybdopterin guanine dinucleotide + Diphosphate  (cytoplasm)
   Genes: mobA or (mobA and mobB)

145. tungsten pterin cofactor synthase
   2 H+ + adenylated molybdopterin + tungstate → AMP + Cu2+ + H2O + tungsten binding cofactor  (cytoplasm)
   Genes: moeA

146. 3,4-Dihydroxy-2-butanone-4-phosphate synthase, EC 4.1.99.12
   D-Ribulose 5-phosphate → 3,4-dihydroxy-2-butanone 4-phosphate + Formate + H+  (cytoplasm)
   Genes: ribB

147. riboflavin synthase, EC 2.5.1.9
   4-(1-D-Ribitylamino)-5-aminouracil + 3,4-dihydroxy-2-butanone 4-phosphate → 6,7-Dimethyl-8-(1-D-ribityl)lumazine + 2 H2O + Phosphate  (cytoplasm)
   Genes: ribC

148. riboflavin synthase, EC 2.5.1.9
   2 6,7-Dimethyl-8-(1-D-ribityl)lumazine → 4-(1-D-Ribitylamino)-5-aminouracil + Riboflavin  (cytoplasm)
   Genes: ribE

149. flavin reductase, EC 1.5.1.30
   H+ + NADPH + Riboflavin → NADP+ + Reduced riboflavin  (cytoplasm)
   Genes: fre or (cysI and cysJ)

150. flavin reductase (NAD), EC 1.5.1.30
   H+ + NADH + Riboflavin → NAD+ + Reduced riboflavin  (cytoplasm)
   Genes: fre

151. riboflavin kinase, EC 2.7.1.26
   ATP + Riboflavin → ADP + FMN + H+  (cytoplasm)
   Genes: ribF

152. FMN adenylyltransferase, EC 2.7.7.2
   ATP + FMN + H+ → FAD + Diphosphate  (cytoplasm)
   Genes: ribF

153. FMN reductase, EC 1.5.1.-, 1.5.1.36, 1.5.1.39
   FMN + H+ + NADH → Reduced FMN + NAD+  (cytoplasm)
   Genes: ssuE or fre

154. FMN reductase, EC 1.5.1.-, 1.5.1.38, 1.5.1.39
   FMN + H+ + NADPH → Reduced FMN + NADP+  (cytoplasm)
   Genes: fre or ssuE or (cysI and cysJ)

155. 2,3-dihydroxybenzoylserine hydrolase
   2,3-dihydroxybenzoylserine + H2O → 2,3-Dihydroxybenzoate + L-Serine  (cytoplasm)

156. 2,3-dihydro-2,3-dihydroxybenzoate dehydrogenase, EC 1.3.1.28
   2,3-Dihydro-2,3-dihydroxybenzoate + NAD+ ⇌ 2,3-Dihydroxybenzoate + H+ + NADH  (cytoplasm)
   Genes: entA

157. 2,3-dihydroxybenzoate adenylate synthase, EC 2.7.7.58
   2,3-Dihydroxybenzoate + ATP + H+ → (2,3-Dihydroxybenzoyl)adenylate + Diphosphate  (cytoplasm)
   Genes: entE

158. enterochelin synthase
   3 (2,3-Dihydroxybenzoyl)adenylate + 3 L-seryl-AMP → 6 AMP + Enterochelin + 9 H+  (cytoplasm)
   Genes: entD

159. (L-seryl)adenylate synthase
   ATP + H+ + L-Serine ⇌ Diphosphate + L-seryl-AMP  (cytoplasm)
   Genes: entF

160. 1-Deoxy-D-xylulose kinase, EC 2.7.1
   ATP + 1-deoxy-D-xylulose → ADP + 1-deoxy-D-xylulose 5-phosphate + H+  (cytoplasm)
   Genes: xylB

161. Erythrose 4-phosphate dehydrogenase, EC 1.2.1.72
   D-Erythrose 4-phosphate + H2O + NAD+ ⇌ 4-Phospho-D-erythronate + 2 H+ + NADH  (cytoplasm)
   Genes: epd or gapA

162. Erythronate 4-phosphate (4per) dehydrogenase, EC 1.1.1.290
   4-Phospho-D-erythronate + NAD+ ⇌ H+ + NADH + 2-Oxo-3-hydroxy-4-phosphobutanoate  (cytoplasm)
   Genes: pdxB

163. FAD reductase, EC 1.5.1.36, 1.5.1.37, 1.5.1.45
   FAD + H+ + NADH → FADH2 + NAD+  (cytoplasm)
   Genes: fre

164. FAD reductase, EC 1.5.1.30, 1.5.1.45
   FAD + H+ + NADPH → FADH2 + NADP+  (cytoplasm)
   Genes: cysI and cysJ

165. GDP diphosphokinase, EC 2.7.6.5
   ATP + GDP → AMP + H+ + Guanosine 3',5'-bis(diphosphate)  (cytoplasm)
   Genes: relA or spoT

166. guanosine-3',5'-bis(diphosphate) 3'-diphosphatase, EC 3.1.7.2
   H2O + Guanosine 3',5'-bis(diphosphate) → GDP + Diphosphate  (cytoplasm)
   Genes: spoT

167. glutathione hydralase (periplasmic), EC 3.4.19, 3.4.19.13
   Reduced glutathione + H2O → Cys-Gly + L-Glutamate  (periplasm)
   Genes: ggt

168. GTP cyclohydrolase I, EC 3.5.4.16
   GTP + H2O → 2-Amino-4-hydroxy-6-(erythro-1,2,3-trihydroxypropyl)dihydropteridine triphosphate + Formate + H+  (cytoplasm)
   Genes: folE

169. 6-carboxy-5,6,7,8-tetrahydropterin synthase, EC 4.1.2.50
   2-Amino-4-hydroxy-6-(erythro-1,2,3-trihydroxypropyl)dihydropteridine triphosphate + H2O → Acetaldehyde + 6-carboxy-5,6,7,8-tetrahydropterin + H+ + Inorganic triphosphate  (cytoplasm)
   Genes: queD

170. 7-deaza-7-carboxyguanine synthase, EC 4.3.99.3
   6-carboxy-5,6,7,8-tetrahydropterin + H+ → 7-deaza-7-carboxyguanine + Ammonium  (cytoplasm)

171. 7-cyano-7-carbaguanine synthase, EC 6.3.4.20
   ATP + 7-deaza-7-carboxyguanine + Ammonium → ADP + H+ + H2O + Phosphate + 7-cyano-7-carbaguanine  (cytoplasm)
   Genes: queC

172. 7-cyano-7-deazaguanine reductase, EC 1.7.1.13
   3 H+ + 2 NADPH + 7-cyano-7-carbaguanine → 2 NADP+ + 7-aminomethyl-7-deazaguanine  (cytoplasm)
   Genes: queF

173. dihydroneopterin triphosphate 2'-epimerase, EC 5.1.99.
   2-Amino-4-hydroxy-6-(erythro-1,2,3-trihydroxypropyl)dihydropteridine triphosphate ⇌ dihydromonapterin-triphosphate  (cytoplasm)
   Genes: folX

174. Dihydroneopterin triphosphate pyrophosphatase, EC 3.6.1.67
   2-Amino-4-hydroxy-6-(erythro-1,2,3-trihydroxypropyl)dihydropteridine triphosphate + H2O → Dihydroneopterin monophosphate + H+ + Diphosphate  (cytoplasm)
   Genes: mutT or nudB

175. Dihydroneopterin monophosphate dephosphorylase, EC 3.6.1, 3.6.1.-
   Dihydroneopterin monophosphate + H2O → Dihydroneopterin + Phosphate  (cytoplasm)

176. dihydroneopterin aldolase reversible, EC 4.1.2.25
   Dihydroneopterin ⇌ 6-hydroxymethyl dihydropterin + Glycolaldehyde  (cytoplasm)
   Genes: folB

177. 6-hydroxymethyl-dihydropterin pyrophosphokinase, EC 2.7.6.3
   6-hydroxymethyl dihydropterin + ATP → 6-hydroxymethyl-dihydropterin pyrophosphate + AMP + H+  (cytoplasm)
   Genes: folK

178. Dihydroneopterin epimerase
   Dihydroneopterin ⇌ Dihydromonapterin  (cytoplasm)
   Genes: folB

179. Dihydromonapterin reductase
   Dihydromonapterin + H+ + NADPH → NADP+ + Tetrahydromonapterin  (cytoplasm)
   Genes: folM

180. GTP cyclohydrolase II (25drapp), EC 3.5.4.25
   GTP + 3 H2O → 2,5-Diamino-6-(ribosylamino)-4-(3H)-pyrimidinone 5'-phosphate + Formate + 2 H+ + Diphosphate  (cytoplasm)
   Genes: ribA

181. diaminohydroxyphosphoribosylaminopryrimidine deaminase (25drapp), EC 3.5.4.26
   2,5-Diamino-6-(ribosylamino)-4-(3H)-pyrimidinone 5'-phosphate + H+ + H2O → 5-Amino-6-(5'-phosphoribosylamino)uracil + Ammonium  (cytoplasm)
   Genes: ribD

182. 5-amino-6-(5-phosphoribosylamino)uracil reductase, EC 1.1.1.193
   5-Amino-6-(5'-phosphoribosylamino)uracil + H+ + NADPH → 5-Amino-6-(5'-phosphoribitylamino)uracil + NADP+  (cytoplasm)
   Genes: ribD

183. pyrimidine phosphatase, EC 3.1.3.-, 3.1.3.104
   5-Amino-6-(5'-phosphoribitylamino)uracil + H2O → 4-(1-D-Ribitylamino)-5-aminouracil + Phosphate  (cytoplasm)

184. GTP diphosphokinase, EC 2.7.6.5
   ATP + GTP → AMP + Guanosine 3'-diphosphate 5'-triphosphate + H+  (cytoplasm)
   Genes: relA

185. guanosine 3'-diphosphate 5'-triphosphate 3'-diphosphatase, EC 3.1.7.2
   Guanosine 3'-diphosphate 5'-triphosphate + H2O → GTP + Diphosphate  (cytoplasm)
   Genes: spoT

186. guanosine-5'-triphosphate,3'-diphosphate diphosphatase, EC 3.6.1.40
   Guanosine 3'-diphosphate 5'-triphosphate + H2O → H+ + Phosphate + Guanosine 3',5'-bis(diphosphate)  (cytoplasm)
   Genes: gpp

187. hydroxyethylthiazole kinase, EC 2.7.1.50
   4-Methyl-5-(2-hydroxyethyl)-thiazole + ATP → 4-Methyl-5-(2-phosphoethyl)-thiazole + ADP + H+  (cytoplasm)
   Genes: thiM

188. hydroxymethylpyrimidine kinase (ATP), EC 2.7.1.49
   4-Amino-5-hydroxymethyl-2-methylpyrimidine + ATP → 4-Amino-2-methyl-5-phosphomethylpyrimidine + ADP + H+  (cytoplasm)
   Genes: thiD or pdxK

189. isochorismate synthase, EC 5.4.99.6
   chorismate ⇌ Isochorismate  (cytoplasm)
   Genes: menF

190. isochorismatase, EC 3.3.2.1
   H2O + Isochorismate → 2,3-Dihydro-2,3-dihydroxybenzoate + Pyruvate  (cytoplasm)
   Genes: entB

191. Isochorismate Synthase
   chorismate → Isochorismate  (cytoplasm)
   Genes: entC

192. Lipoate-ATP adenylate transferase, EC 2.7.7.63, 6.3.1.20
   ATP + Lipoate → lipoyl-AMP + Diphosphate  (cytoplasm)
   Genes: lplA

193. Lipoyl-adenylate protein ligase
   lipoyl-AMP → AMP + lipoate (protein bound)  (cytoplasm)
   Genes: lplA

194. Lipoyl(octanoyl) transferase
   H+ + Octanoyl-ACP (n-C8:0ACP) → acyl carrier protein + octanoate (protein bound)  (cytoplasm)
   Genes: lipB

195. Malonyl-CoA methyltransferase
   S-Adenosyl-L-methionine + Malonyl-CoA → S-Adenosyl-L-homocysteine + malonyl-CoA methyl ester  (cytoplasm)
   Genes: bioC

196. 3-Oxo-glutaryl-[ACP] methyl ester synthase
   H+ + Malonyl-[acyl-carrier protein] + malonyl-CoA methyl ester → CO2 + CoA + 3-Oxo-glutaryl-[acyl-carrier protein] methyl ester  (cytoplasm)
   Genes: fabH

197. 3-Oxo-glutaryl-[ACP] methyl ester reductase, EC 1.1.1.100
   H+ + NADPH + 3-Oxo-glutaryl-[acyl-carrier protein] methyl ester → 3-Hydroxyglutaryl-[acyl-carrier protein] methyl ester + NADP+  (cytoplasm)
   Genes: fabG

198. 3-Oxo-glutaryl-[ACP] methyl ester dehydratase, EC 4.2.1.59
   3-Hydroxyglutaryl-[acyl-carrier protein] methyl ester → Enoylglutaryl-[acyl-carrier protein] methyl ester + H2O  (cytoplasm)
   Genes: fabZ

199. Enoylglutaryl-[ACP] methyl ester reductase, EC 1.3.1.10
   Enoylglutaryl-[acyl-carrier protein] methyl ester + H+ + NADPH → Glutaryl-[acyl-carrier protein] methyl ester + NADP+  (cytoplasm)
   Genes: fabI

200. 3-Oxo-pimeloyl-[ACP] methyl ester synthase, EC 2.3.1.41
   Glutaryl-[acyl-carrier protein] methyl ester + H+ + Malonyl-[acyl-carrier protein] → acyl carrier protein + CO2 + 3-Oxo-pimeloyl-[acyl-carrier protein] methyl ester  (cytoplasm)
   Genes: fabB

201. 3-Oxo-pimeloyl-[ACP] methyl ester reductase, EC 1.1.1.100
   H+ + NADPH + 3-Oxo-pimeloyl-[acyl-carrier protein] methyl ester → 3-Hydroxypimeloyl-[acyl-carrier protein] methyl ester + NADP+  (cytoplasm)
   Genes: fabG

202. 3-Oxo-pimeloyl-[ACP] methyl ester dehydratase, EC 4.2.1.59
   3-Hydroxypimeloyl-[acyl-carrier protein] methyl ester → Enoylpimeloyl-[acyl-carrier protein] methyl ester + H2O  (cytoplasm)
   Genes: fabZ

203. Enoylpimeloyl-[ACP] methyl ester reductase, EC 1.3.1.10
   Enoylpimeloyl-[acyl-carrier protein] methyl ester + H+ + NADPH → NADP+ + Pimeloyl-[acyl-carrier protein] methyl ester  (cytoplasm)
   Genes: fabI

204. Pimeloyl-[ACP] methyl ester esterase, EC 3.1.1.85
   H2O + Pimeloyl-[acyl-carrier protein] methyl ester → Methanol + Pimeloyl-[acyl-carrier protein]  (cytoplasm)
   Genes: bioH

205. 3-methyl-2-oxobutanoate hydroxymethyltransferase, EC 2.1.2.11
   3-Methyl-2-oxobutanoate + H2O + 5,10-Methylenetetrahydrofolate → 2-Dehydropantoate + 5,6,7,8-Tetrahydrofolate  (cytoplasm)
   Genes: panB

206. 2-dehydropantoate 2-reductase, EC 1.1.1.169
   2-Dehydropantoate + H+ + NADPH → NADP+ + (R)-Pantoate  (cytoplasm)
   Genes: panE or ilvC

207. NAD diphosphatase, EC 3.6.1.22
   H2O + NAD+ → AMP + 2 H+ + NMN  (cytoplasm)
   Genes: nudC or ligA

208. nicotinamide-nucleotide adenylyltransferase, EC 2.7.7.1
   ATP + H+ + NMN → NAD+ + Diphosphate  (cytoplasm)
   Genes: nadR or nadD

209. nicotinamide-nucleotide amidase, EC 3.5.1.42
   H2O + NMN → Ammonium + Nicotinate D-ribonucleotide  (cytoplasm)

210. NMN nucleosidase, EC 3.2.2.14
   H2O + NMN → H+ + Nicotinamide + alpha-D-Ribose 5-phosphate  (cytoplasm)

211. nicotinamidase, EC 3.5.1.19
   H2O + Nicotinamide → Nicotinate + Ammonium  (cytoplasm)
   Genes: pncA

212. NAD kinase, EC 2.7.1.23
   ATP + NAD+ → ADP + H+ + NADP+  (cytoplasm)
   Genes: nadK

213. NAD nucleosidase, EC 3.2.2.5
   H2O + NAD+ → ADPribose + H+ + Nicotinamide  (cytoplasm)

214. NADP phosphatase, EC 3.1.3.-, 3.1.3.1, 3.1.3.2
   H2O + NADP+ → NAD+ + Phosphate  (cytoplasm)

215. NAD synthase (nh3), EC 6.3.1.5
   ATP + Deamino-NAD+ + Ammonium → AMP + H+ + NAD+ + Diphosphate  (cytoplasm)
   Genes: nadE

216. Octanoate non-lipoylated apo domain ligase
   ATP + H+ + octanoate (n-C8:0) → AMP + octanoate (protein bound) + Diphosphate  (cytoplasm)
   Genes: lplA

217. thiamine kinase, EC 2.7.1.89
   ATP + Thiamin → ADP + H+ + Thiamin monophosphate  (cytoplasm)
   Genes: thiK

218. tyrosine lyase, EC 4.1.99.19
   S-Adenosyl-L-methionine + NADPH + L-Tyrosine → p-Cresol + 5'-Deoxyadenosine + dehydroglycine + H+ + L-Methionine + NADP+  (cytoplasm)
   Genes: thiG

Genes: cof, nudJ, thrC, mtn, cobU, acpT, acpS, pabC, pabA, pabB, cobS, glyA, ltaE, bioA, ubiE, thiC, bioF, ribD, panD, nadB, moeA, mobA, mobB, bisC, bioB, btuR, queC, queF, ispE, ubiC, queD, moaA, moaC, hemF, hemN, ribB, bioD, entA, entE, folM, folA, folC, menA, menB, ybgC, folB, folP, folX, ispA, ispH, ubiG, mutT, nudB, coaE, panE, ilvC, dxr, dxs, xylB, epd, gapA, fabI, entD, fre, cysI, cysJ, frmA, hemH, ytfE, ribF, ssuE, hemL, relA, spoT, gshA, hemA, gltX, gor, ggt, gshB, folE, ribA, gpp, ubiA, cyoE, thiM, hemC, thiD, pdxK, folK, iscS, iscU, cyaY, iscA, menF, entC, entB, idi, lplA, lipB, lipA, bioC, fldB, ispG, fldA, ispF, ispD, moaD, mocA, panB, mog, moaE, moeB, nudC, ligA, nadK, nadE, pncB, nadR, nadD, pncA, cobT, nadC, ispB, fabZ, fabG, fabH, serC, ubiF, ubiH, ubiD, ubiX, ubiB, fabB, panC, pdxH, pdxA, pdxJ, ybhA, pdxB, bioH, coaA, hemB, dfp, hemG, coaD, pdxY, yigL, nadA, ribC, ribE, cobC, sufB, sufC, sufD, sufE, sufS, sufA, menD, entF, yeiG, frmB, menH, cysG, menE, menC, thiK, thiL, thiE, citG, thiG, ispU, hemX, hemD, hemE